fatty acid alpha-oxidation I (plants) in an organism or community that the file does not name
Subsystem of Oscillatoria-nigro-viridis (paromita98/RECONSTRUCTION-OF-GENOME-SCALE-METABOLIC-MODEL), a genome-scale metabolic model of an organism or community that the file does not name. It holds 23 reactions and 4 genes.

reaction | equation | compartment | EC | gene rule | PMID
rxn00196_c0: 2,5-dioxopentanoate:NADP+ 5-oxidoreductase | H2O + NADP + 2,5-Dioxopentanoate <=> 2 H+ + 2-Oxoglutarate + NADPH | cytosol | 1.2.1.3, 1.1.1.70 | NC_019729_1_3263747_3262245 or NC_019729_1_6496397_6495135 or NC_019729_1_976207_977715 | -
rxn00506_c0: Acetaldehyde:NAD+ oxidoreductase | H2O + NAD + Acetaldehyde => 2 H+ + NADH + Acetate | cytosol | 1.2.1.3, 1.1.1.70 | NC_019729_1_3263747_3262245 or NC_019729_1_6496397_6495135 or NC_019729_1_976207_977715 | -
rxn00653_c0: 3-aminopropanal:NAD+ oxidoreductase | 2 H+ + NADH + beta-Alanine <=> H2O + NAD + 3-Aminopropanal | cytosol | 1.2.1.3, 1.1.1.70 | NC_019729_1_3263747_3262245 or NC_019729_1_6496397_6495135 or NC_019729_1_976207_977715 | -
rxn01286_c0: D-Glyceraldehyde:NAD+ oxidoreductase | H2O + NAD + D-Glyceraldehyde => 2 H+ + NADH + Glycerate | cytosol | 1.2.1.3, 1.1.1.70 | NC_019729_1_3263747_3262245 or NC_019729_1_6496397_6495135 or NC_019729_1_976207_977715 | -
rxn01459_c0: 4-Aminobutyraldehyde:NAD+ oxidoreductase | H2O + NADP + 4-Aminobutanal => 2 H+ + NADPH + GABA | cytosol | 1.2.1.3, 1.1.1.70 | NC_019729_1_3263747_3262245 or NC_019729_1_6496397_6495135 or NC_019729_1_976207_977715 | -
rxn01851_c0: 4-aminobutanal:NAD+ 1-oxidoreductase | H2O + NAD + 4-Aminobutanal => 2 H+ + NADH + GABA | cytosol | 1.2.1.3, 1.1.1.70 | NC_019729_1_3263747_3262245 or NC_019729_1_6496397_6495135 or NC_019729_1_976207_977715 | -
rxn01937_c0: Indole-3-acetaldehyde:NAD+ oxidoreductase | H2O + NAD + Indoleacetaldehyde <=> 2 H+ + NADH + Indoleacetate | cytosol | 1.2.1.3, 1.1.1.70 | NC_019729_1_3263747_3262245 or NC_019729_1_6496397_6495135 or NC_019729_1_976207_977715 | -
rxn02106_c0: 2-Propyn-1-al:NAD+ oxidoreductase | H2O + NAD + 2-Propyn-1-al <=> 2 H+ + NADH + Propynoate | cytosol | 1.2.1.3, 1.1.1.70 | NC_019729_1_3263747_3262245 or NC_019729_1_6496397_6495135 or NC_019729_1_976207_977715 | -
rxn02122_c0: D-Glucuronolactone:NAD+ oxidoreductase | 2 H2O + NAD + Glucurone => 3 H+ + NADH + D-Glucarate | cytosol | 1.2.1.3, 1.1.1.70 | NC_019729_1_3263747_3262245 or NC_019729_1_6496397_6495135 or NC_019729_1_976207_977715 | -
rxn02350_c0: 4-Trimethylammoniobutanal:NAD+ 1-oxidoreductase | H2O + NAD + 4-Trimethylammoniobutanal <=> 2 H+ + NADH + gamma-butyrobetaine | cytosol | 1.2.1.47 | NC_019729_1_3263747_3262245 or NC_019729_1_6496397_6495135 or NC_019729_1_976207_977715 | -
rxn02364_c0: 3,4-Dihydroxyphenylacetaldehyde:NAD+ oxidoreductase | H2O + NAD + Protocatechuatealdehyde <=> 2 H+ + NADH + Homoprotocatechuate | cytosol | 1.2.1.3, 1.1.1.70 | NC_019729_1_3263756_3262269 or NC_019729_1_6496397_6495135 or NC_019729_1_976207_977715 | -
rxn02729_c0: (S)-Methylmalonate semialdehyde:NAD+ oxidoreductase | H2O + NAD + 3-Oxo-2-methylpropanoate <=> 2 H+ + NADH + Methylmalonate | cytosol | 1.2.1.3, 1.1.1.70 | NC_019729_1_3263747_3262245 or NC_019729_1_6496397_6495135 or NC_019729_1_976207_977715 | -
rxn02853_c0: Imidazole acetaldehyde:NAD+ oxidoreductase | H2O + NAD + Imidazole acetaldehyde <=> 2 H+ + NADH + 4-Imidazoleacetate | cytosol | 1.2.1.3, 1.1.1.70 | NC_019729_1_3263747_3262245 or NC_019729_1_6496397_6495135 or NC_019729_1_976207_977715 | -
rxn03106_c0: 3alpha,7alpha-Dihydroxy-5beta-cholestan-26-al:NAD+ oxidoreductase | H2O + NAD + 3alpha,7alpha-Dihydroxy-5beta-cholestan-26-al <=> 2 H+ + NADH + 3alpha,7alpha-Dihydroxy-5beta-cholestanate | cytosol | 1.2.1.3, 1.1.1.70 | NC_019729_1_3263747_3262245 or NC_019729_1_6496397_6495135 or NC_019729_1_976207_977715 | -
rxn03335_c0: 3,4-Dihydroxymandelaldehyde:NAD+ oxidoreductase | H2O + NAD + 3,4-Dihydroxymandelaldehyde <=> 2 H+ + NADH + Dihydroxymandelic acid | cytosol | 1.2.1.3, 1.1.1.70 | NC_019729_1_3263747_3262245 or NC_019729_1_6496397_6495135 or NC_019729_1_976207_977715 | -
rxn03343_c0: 3-Methoxy-4-hydroxyphenylglycolaldehyde:NAD+ oxidoreductase | H2O + NAD + 3-Methoxy-4-hydroxyphenylglycolaldehyde <=> 2 H+ + NADH + Vanillylmandelic acid | cytosol | 1.2.1.3, 1.1.1.70 | NC_019729_1_3263747_3262245 or NC_019729_1_6496397_6495135 or NC_019729_1_976207_977715 | -
rxn03354_c0: 5-Hydroxyindoleacetaldehyde:NAD+ oxidoreductase | H2O + NAD + 5-Hydroxyindoleacetaldehyde <=> 2 H+ + NADH + 5-Hydroxyindoleacetate | cytosol | 1.2.1.3, 1.1.1.70 | NC_019729_1_3263747_3262245 or NC_019729_1_6496397_6495135 or NC_019729_1_976207_977715 | -
rxn03423_c0: N4-Acetylaminobutanal:NAD+ oxidoreductase | H2O + NAD + N4-Acetylaminobutanal <=> 2 H+ + NADH + 4-Acetamidobutanoate | cytosol | 1.2.1.3, 1.1.1.70 | NC_019729_1_3263747_3262245 or NC_019729_1_6496397_6495135 or NC_019729_1_976207_977715 | -
rxn03598_c0: Chloroacetaldehyde:NAD+ oxidoreductase | H2O + NAD + 2-Chloroethanal <=> 2 H+ + NADH + Chloroacetic acid | cytosol | 1.2.1.3, 1.1.1.70 | NC_019729_1_3263747_3262245 or NC_019729_1_6496397_6495135 or NC_019729_1_976207_977715 | -
rxn04234_c0: Aldehyde:NAD+ oxidoreductase | H2O + NAD + Perillaldehyde <=> 2 H+ + NADH + Perillic acid | cytosol | 1.2.1.3, 1.1.1.70 | NC_019729_1_3263747_3262245 or NC_019729_1_6496397_6495135 or NC_019729_1_976207_977715 | -
rxn09975_c0: 1-octanal dehydrogenase (NAD+) | H2O + NAD + octanal <=> 2 H+ + NADH + octanoate | cytosol | 1.2.1.3, 1.1.1.70 | NC_019729_1_3263747_3262245 or NC_019729_1_6496397_6495135 or NC_019729_1_976207_977715 | -
rxn19124_c0: fatty aldehyde dehydrogenase | H2O + NAD + 1-Octanal <=> 2 H+ + NADH + octanoate | cytosol | 1.2.1.3, 1.1.1.70 | NC_019729_1_3263747_3262245 or NC_019729_1_6496397_6495135 or NC_019729_1_976207_977715 | -
rxn33160_c0: 3-Butyn-1-al:NAD+ oxidoreductase | H2O + NAD + 3-Butyn-1-al <=> 2 H+ + NADH + 3-Butynoate | cytosol | 1.2.1.3, 1.1.1.70 | NC_019729_1_3263747_3262245 or NC_019729_1_6496397_6495135 or NC_019729_1_976207_977715 | -